A KEGG organism pathway
Organism: Streptococcus gallolyticus subsp. gallolyticus ATCC 43143 (Prokaryotes > Bacteria > Bacilli > Streptococcus)
The steps and any description are KEGG's general ones. This genome's genes are matched to them by orthology.

Reactions:
L-Leucine <=> 4-Methyl-2-oxopentanoate. L-Leucine + 2-Oxoglutarate <=> 4-Methyl-2-oxopentanoate + L-Glutamate (R01090, EC 2.6.1.42). Catalysed by branched-chain amino acid aminotransferase: ilvE (SGGB_0967).
Enzyme N6-(dihydrolipoyl)lysine => Enzyme N6-(lipoyl)lysine. Enzyme N6-(dihydrolipoyl)lysine + NAD+ <=> Enzyme N6-(lipoyl)lysine + NADH + H+ (R07618, EC 1.8.1.4). Catalysed by dihydrolipoyl dehydrogenase: pdhD (SGGB_0855).
Acetyl-CoA + Acetoacetyl-CoA => (S)-3-Hydroxy-3-methylglutaryl-CoA. (S)-3-Hydroxy-3-methylglutaryl-CoA + CoA <=> Acetyl-CoA + H2O + Acetoacetyl-CoA (R01978, EC 2.3.3.10). Catalysed by hydroxymethylglutaryl-CoA synthase: mvaS (SGGB_1253).
L-Valine <=> 3-Methyl-2-oxobutanoic acid. L-Valine + 2-Oxoglutarate <=> 3-Methyl-2-oxobutanoic acid + L-Glutamate (R01214, EC 2.6.1.42). Catalysed by branched-chain amino acid aminotransferase: ilvE.
L-Isoleucine <=> (S)-3-Methyl-2-oxopentanoic acid. L-Isoleucine + 2-Oxoglutarate <=> (S)-3-Methyl-2-oxopentanoic acid + L-Glutamate (R02199, EC 2.6.1.42). Catalysed by branched-chain amino acid aminotransferase: ilvE.

Name of this pathway: Valine, leucine and isoleucine degradation - Streptococcus gallolyticus subsp. gallolyticus ATCC 43143
KEGG pathway sgt00280
Class: Metabolism > Amino acid metabolism
